# Cardiolipin Biosynthesis CL(a-15:0/i-16:0/24:0/24:0) (SMP0514138)

Organism: Mus musculus
Category: Metabolite Pathway / Metabolic

## Summary
Cardiolipin (CL) is an important component of the inner mitochondrial membrane where it constitutes about 20% of the total lipid composition. It is essential for the optimal function of numerous enzymes that are involved in mitochondrial energy metabolism (Wikipedia). Cardiolipin biosynthesis occurs mainly in the mitochondria, but there also exists an alternative synthesis route for CDP-diacylglycerol that takes place in the endoplasmic reticulum. This second route may supplement this pathway. All membrane-localized enzymes are coloured dark green in the image. First, dihydroxyacetone phosphate (or glycerone phosphate) from glycolysis is used by the cytosolic enzyme glycerol-3-phosphate dehydrogenase [NAD(+)] to synthesize sn-glycerol 3-phosphate. Second, the mitochondrial outer membrane enzyme glycerol-3-phosphate acyltransferase esterifies an acyl-group to the sn-1 position of sn-glycerol 3-phosphate to form 1-acyl-sn-glycerol 3-phosphate (lysophosphatidic acid or LPA). Third, the enzyme 1-acyl-sn-glycerol-3-phosphate acyltransferase converts LPA into phosphatidic acid (PA or 1,2-diacyl-sn-glycerol 3-phosphate) by esterifying an acyl-group to the sn-2 position of the glycerol backbone. PA is then transferred to the inner mitochondrial membrane to continue cardiolipin synthesis. Fourth, magnesium-dependent phosphatidate cytidylyltransferase catalyzes the conversion of PA into CDP-diacylglycerol. Fifth, CDP-diacylglycerol--glycerol-3-phosphate 3-phosphatidyltransferase synthesizes phosphatidylglycerophosphate (PGP). Sixth, phosphatidylglycerophosphatase and protein-tyrosine phosphatase dephosphorylates PGP to form phosphatidylglycerol (PG). Last, cardiolipin synthase catalyzes the synthesis of cardiolipin by transferring a phosphatidyl group from a second CDP-diacylglycerol to PG. It requires a divalent metal cation cofactor.

## Reactions among these elements
1. Dihydroxyacetone phosphate + NADH => Glycerol 3-phosphate + NAD; catalysed by Glycerol-3-phosphate dehydrogenase [NAD(+)], cytoplasmic (Gpd1)

## Proteins
Glycerol-3-phosphate dehydrogenase [NAD(+)], cytoplasmic (Gpd1, P13707); Glycerol-3-phosphate dehydrogenase [NAD(+)], cytoplasmic (Gpd1, Q5DTS5); 1-Acyl-sn-glycerol-3-phosphate acyltransferase epsilon (Agpat5, Q9D1E8); 1-acyl-sn-glycerol-3-phosphate acyltransferase epsilon (Agpat5, Q8CGN6); Phosphatidate cytidylyltransferase 2 (Cds2, Q99L43); Phosphatidate cytidylyltransferase 2 (Cds2, Q6NSU1); CDP-diacylglycerol--glycerol-3-phosphate 3-phosphatidyltransferase, mitochondrial (Pgs1, Q8BHF7); CDP-diacylglycerol--glycerol-3-phosphate 3-phosphatidyltransferase, mitochondrial (Pgs1, Q8R4R7); Phosphatidylglycerophosphatase and protein-tyrosine phosphatase 1 (Ptpmt1, Q66GT5); Phosphatidylglycerophosphatase and protein-tyrosine phosphatase 1 (Ptpmt1, Q9D622); Glycerol-3-phosphate acyltransferase; Cardiolipin synthase

## Genes in the diagram
Gpam, Crls1

## Metabolites
Anteisopentadecanoyl-CoA; CDP-DG(24:0/24:0); CDP-DG(a-15:0/i-16:0); Coenzyme A; Cytidine monophosphate; Cytidine triphosphate; Dihydroxyacetone phosphate; Glycerol 3-phosphate; Hydrogen Ion; Isohexadecanoyl-CoA; NAD; NADH; PG(16:0/16:0); Phosphate; Pyrophosphate; Water

## References
PMID 3027100, PMID 3755721, PMID 3015943, PMID 1721057, PMID 16682971, PMID 16141072